One subsystem of . (ModelSEED/MicrobiomeNotebooks), a genome-scale metabolic model of Mitsuokella multacida DSM 20544: 7 reactions and 6 genes.
The model file names no subsystems; reactions are grouped by the subsystem or pathway that their identifiers have in BiGG, VMH, KEGG or MetaCyc, so a group may be only a fragment of its pathway.

1. 4-phospho-D-erythronate:NAD+ 2-oxidoreductase, EC 1.1.1.290
   NAD + 4-Phosphoerythronate ⇌ NADH + H+ + 2-Oxo-3-hydroxy-4-phosphobutanoate  (cytosol)
   Genes: JACGKO_05010

2. O-Phospho-4-hydroxy-L-threonine:2-oxoglutarate aminotransferase, EC 2.6.1.52
   2-Oxoglutarate + 4-(Phosphonooxy)-threonine ⇌ L-Glutamate + 2-Oxo-3-hydroxy-4-phosphobutanoate  (cytosol)
   Genes: JACGKO_09335

3. ATP:pyridoxal 5'-phosphotransferase, EC 2.7.1.35
   ATP + Pyridoxal → ADP + Pyridoxal phosphate + H+  (cytosol)
   Genes: JACGKO_10135

4. O-Phospho-4-hydroxy-L-threonine phospho-lyase (adding water), EC 4.2.3.1
   H2O + 4-(Phosphonooxy)-threonine → Phosphate + 4-Hydroxy-L-threonine  (cytosol)
   Genes: JACGKO_05415

5. ATP:pyridoxine 5'-phosphotransferase, EC 2.7.1.-, 2.7.1.35
   ATP + Pyridoxol → ADP + H+ + Pyridoxine phosphate  (cytosol)
   Genes: JACGKO_10135

6. ATP:pyridoxal 5'-phosphotransferase, EC 2.7.1.35
   ATP + PM → ADP + H+ + Pyridoxamine phosphate  (cytosol)
   Genes: JACGKO_10135

7. Pyridoxal 5-phosphate synthase
   L-Glutamine + Glyceraldehyde3-phosphate + D-Ribulose5-phosphate → 3 H2O + Phosphate + Pyridoxal phosphate + L-Glutamate + H+  (cytosol)
   Genes: JACGKO_02105 and JACGKO_02100

Genes: JACGKO_05010, JACGKO_10135, JACGKO_05415, JACGKO_02105, JACGKO_02100, JACGKO_09335

Subsystem: Vitamin B6 metabolism